Glyoxylate and dicarboxylate metabolism in Parabacteroides sp. CAG:409
Subsystem of 1262913.0 (lanl/friendlyNets), a genome-scale metabolic model of Parabacteroides sp. CAG:409. It holds 3 reactions and 4 genes.
The model file names no subsystems; reactions are grouped by the subsystem or pathway that their identifiers have in BiGG, VMH, KEGG or MetaCyc, so a group may be only a fragment of its pathway.

1. hydroxypyruvate aldose-ketose-isomerase (rxn01015_c0), EC 5.3.1.22
   Hydroxypyruvate <=> Tartronate semialdehyde  (cytosol)
   Genes: CDE62630.1

2. 4-hydroxy-2-oxoglutarate glyoxylate-lyase (pyruvate-forming) (rxn00328_c0), EC 4.1.3.16, 4.1.3.42
   4-Hydroxy-2-oxoglutarate <=> Pyruvate + Glyoxalate  (cytosol)
   Genes: CDE63025.1 and CDE63025.1

3. 2-Phosphoglycolate phosphohydrolase (rxn00980_c0), EC 3.1.3.18
   2-Phosphoglycolate + H2O => Glycolate + Phosphate  (cytosol)
   Genes: CDE62687.1 or CDE60535.1